Path2Models BMID000000142344: Selenocompound metabolism
Organism: Solibacillus silvestris (strain StLB046)
9 reactions and 10 genes.
The model assigns no subsystems; reactions are grouped by the KEGG pathway of their KEGG reaction, so a group may be only a fragment of its pathway. Arrows are two-way because the pipeline did not curate directions.

reaction | equation | compartment | EC | gene rule | PMID
Hydrogen selenide:NADP+ oxidoreductase | 2 H(+) + 3 H2O + 3 NADP(+) + hydrogen selenide <-> 5 H(+) + selenous acid + 3 NADPH | intracellular | 1.8.1.2, 1.8.1.9 | SSIL_0744 or SSIL_1001 or SSIL_2436 or SSIL_2738 | -
Selenomethionine:tRNAMet ligase (AMP-forming) | diphosphate(3-) + AMP + Sem-tRNA(Met) <-> L-selenomethionine + ATP + tRNA(Met) | intracellular | 6.1.1.10 | SSIL_0044 | -
5-methyltetrahydropteroyltri-L-glutamate:L-selenohomocysteine Se-methyltransferase | 5 H(+) + L-selenomethionine + tetrahydropteroyltri-L-glutamate(4-) <-> 5 H(+) + selenohomocysteine + 5-methyltetrahydropteroyltri-L-glutamate(4-) | intracellular | 2.1.1.13, 2.1.1.14 | SSIL_0447 | -
Selenocystathionine L-homocysteine-lyase (deaminating) | 2 H(+) + NH4(+) + pyruvate + selenohomocysteine <-> 2 H(+) + L-selenocystathionine + H2O | intracellular | 4.4.1.8 | SSIL_1081 or SSIL_2037 | -
O-phosphorylhomoserine:selenocysteine Se-(3-amino-3-carboxypropyl)transferase | H(+) + O-phosphonato-L-homoserine(2-) + L-selenocysteine zwitterion <-> H(+) + L-selenocystathionine + phosphate | intracellular | 2.5.1.-, 2.5.1.48 | SSIL_2038 | -
O4-succinyl-L-homoserine:L-selenocysteine Se-(3-amino-3-carboxypropyl)transferase | H(+) + L-selenocystathionine + succinate(2-) <-> L-selenocysteine zwitterion + O-succinyl-L-homoserinate(1-) | intracellular | 2.5.1.48 | SSIL_2038 | -
L-selenocysteine selenide-lyase (L-alanine-forming) | H(+) + L-alanine zwitterion + an oxidized electron acceptor + hydrogen selenide <-> AH2 + L-selenocysteine zwitterion | intracellular | 4.4.1.16 | SSIL_1048 | -
Se-methyl-L-selenocysteine methaneselenol-lyase (deaminating; pyruvate-forming) | H2O + Se-methyl-L-selenocysteine zwitterion <-> NH4(+) + pyruvate + methylselenol | intracellular | 4.4.1.16 | SSIL_1048 | -
methaneselenol:NADP+ oxidoreductase | 2 H2O + 2 NADP(+) + methylselenol <-> 2 H(+) + Methylselenic acid + 2 NADPH | intracellular | 1.8.1.9 | SSIL_0744 or SSIL_1001 or SSIL_2436 or SSIL_2738 | -

Genes: SSIL_0744, SSIL_1001, SSIL_2436, SSIL_2738, SSIL_0044, SSIL_2038, SSIL_1048, SSIL_1081, SSIL_2037, SSIL_0447